AGORA2 Staphylococcus epidermidis 41tr: Sulfur metabolism
Organism: Staphylococcus epidermidis 41tr
4 reactions and 6 genes.

1. Adenosine phosphosulfate reductase (Menaquinol), EC 1.8.4.8
   Menaquinol 8 + Phosphoadenosine phosphosulfate => 2 H+ + Menaquinone 8 + adenosine 3,5-bismonophosphate(4-) + Sulfite  (cytosol)
   Genes: 1294271.3.1300_12.peg

2. sulfite reductase (NADPH2), EC 1.8.1.2
   5 H+ + 3 NADPH + Sulfite => 3 H2O + Hydrogen sulfide + 3 NADP+  (cytosol)
   Genes: 1294271.3.1301_15.peg or 1294271.3.1302_14.peg

3. AMP,sulfite:thioredoxin-disulfide oxidoreductase(adenosine-5-phosphosulfate-forming), EC 1.8.4.10
   H2O + Phosphoadenosine phosphosulfate + Reduced thioredoxin => AMP + 2 H+ + phosphate + Sulfite + Oxidized thioredoxin  (cytosol)
   Genes: H700_RS06215 and H700_RS06215

4. Thioredoxin reductase (EC 1.8.1.9)
   H+ + NADPH + Oxidized thioredoxin <=> NADP+ + Reduced thioredoxin  (cytosol)
   Genes: H700_RS06125 or H700_RS01150